Histidine metabolism in Staphylococcus aureus M1119
Subsystem of AGORA2 Staphylococcus aureus M1119, a genome-scale metabolic model of Staphylococcus aureus M1119, version 2.01. It holds 17 reactions and 16 genes.

reaction | equation | compartment | EC | gene rule | PMID
ATP phosphoribosyltransferase | ATP + 5-Phospho-alpha-D-ribose 1-diphosphate → Diphosphate + 1-(5-Phosphoribosyl)-ATP | cytosol | 2.4.2.17 | 1158470.3.464_2.peg | -
phosphoribosyl-ATP pyrophosphatase | H2O + 1-(5-Phosphoribosyl)-ATP → H+ + Diphosphate + 1-(5-Phosphoribosyl)-AMP | cytosol | 3.6.1.31 | 1158470.3.456_5_4.peg | -
phosphoribosyl-AMP cyclohydrolase | H2O + 1-(5-Phosphoribosyl)-AMP → 1-(5-Phosphoribosyl)-5-[(5-phosphoribosylamino)methylideneamino]imidazole-4-carboxamide | cytosol | 3.5.4.19 | 1158470.3.456_5_4.peg | -
1-(5-phosphoribosyl)-5-[(5-phosphoribosylamino)methylideneamino)imidazole-4-carboxamide isomerase | 1-(5-Phosphoribosyl)-5-[(5-phosphoribosylamino)methylideneamino]imidazole-4-carboxamide ⇌ 5-[(5-phospho-1-deoxyribulos-1-ylamino)methylideneamino]-1-(5-phosphoribosyl)imidazole-4-carboxamide | cytosol | 5.3.1.16 | 1158470.3.458_6.peg | -
Imidazole-glycerol-3-phosphate synthase | L-glutamine + 5-[(5-phospho-1-deoxyribulos-1-ylamino)methylideneamino]-1-(5-phosphoribosyl)imidazole-4-carboxamide → 5-Amino-1-(5-Phospho-D-ribosyl)imidazole-4-carboxamide + D-erythro-1-(Imidazol-4-yl)glycerol 3-phosphate + L-glutamate + H+ | cytosol | 2.4.2.- | 1158470.3.459_7.peg | -
imidazoleglycerol-phosphate dehydratase | D-erythro-1-(Imidazol-4-yl)glycerol 3-phosphate → H2O + 3-(Imidazol-4-yl)-2-oxopropyl phosphate | cytosol | 4.2.1.19 | 1158470.3.460_8.peg | -
Histidinol-phosphate aminotransferase (EC 2.6.1.9) | 2-Oxoglutarate + L-Histidinol phosphate ⇌ L-glutamate + 3-(Imidazol-4-yl)-2-oxopropyl phosphate | cytosol | 2.6.1.9 | U5U_RS10620 and U5U_RS06440 | -
histidinol-phosphatase | H2O + L-Histidinol phosphate → L-Histidinol + phosphate | cytosol | 3.1.3.15 | - | -
histidinol dehydrogenase | H2O + L-Histidinol + 2 NAD+ → 3 H+ + L-histidine + 2 NADH | cytosol | 1.1.1.23 | 1158470.3.462_15.peg | -
Histidase | L-histidine → Ammonium + Urocanate | cytosol | 4.3.1.3 | U5U_RS06655 | -
Urocanase | H2O + Urocanate → 4-Imidazolone-5-propanoate | cytosol | 4.2.1.49 | U5U_RS04745 | -
Imidazolonepropionase | 4-Imidazolone-5-propanoate + H2O → N-Formimidoyl-L-glutamate + H+ | cytosol | 3.5.2.7 | U5U_RS04740 | -
formimidoylglutamase | N-Formimidoyl-L-glutamate + H2O + H+ → Formamide + L-glutamate | cytosol | 3.5.3.8 | U5U_RS04760 | -
L-histidinol:NAD+ oxidoreductase | L-Histidinol + NAD+ ⇌ H+ + L-Histidinal + NADH | cytosol | - | U5U_RS06445 | -
L-histidinal:NAD+ oxidoreductase | H2O + L-Histidinal + NAD+ → 2 H+ + L-histidine + NADH | cytosol | - | U5U_RS06445 | -
Imidazole Acetaldeyde Dehydrogenase | H2O + imidazole-4-acetaldehyde + NAD+ → 2 H+ + imidazol-4-ylacetate + NADH | cytosol | 1.2.1.3 | U5U_RS16970 or U5U_RS17850 | -
iad[c] amidohydrolase | H2O + Indole-3-acetamide → indole-3-acetate + Ammonium | cytosol | 3.5.1.4 | U5U_RS17395 | -